Exchange and demand reactions in an organism or community that the file does not name
Subsystem of Model Exported from COBRA Toolbox (HerbertYao/algal-pcFBA), a genome-scale metabolic model of an organism or community that the file does not name. It holds 104 reactions.

Boundary reactions, cytoplasm, both ways: Proton; D-Glucose; Sodium cation; 3-Methyl-2-oxobutanoic acid; Orthophosphate; 4-Aminobutanoate; Acetyl coenzyme A; Coenzyme A; O-Acetyl-L-serine; Acetate; Adenosine 5'-diphosphate; 2-Oxoglutarate; L-Malate; S-Adenosyl-L-homocysteine; S-Adenosyl-L-methionine; Adenosine 5'-monophosphate; L-Aspartate 4-semialdehyde; Adenosine 5'-triphosphate; Cytidine-5'-monophosphate; Cobalt 2+; Cytidine 5'-triphosphate; Dihydroxyacetone phosphate; Flavin adenine dinucleotide; Iron 2+; Formate; D-Glyceraldehyde 3-phosphate; D-Galactose; sn-Glycerol 3-phosphate; Hydrogen sulfide; Hydrogen; Bicarbonate; L-Homocysteine; Magnesium cation; Nicotinamide adenine dinucleotide phosphate; Nicotinamide adenine dinucleotide; Ammonia; Nitrite; Oxygen; L-Ornithine; Adenosine 3',5'-bisphosphate; 3'-Phosphoadenosine 5'-phosphosulfate; Phosphoenolpyruvate; Prephenate; Pyruvate; Ribose 5-phosphate; Sulfite; UDP-D-galactose; UDP-glucose; Uridine 5'-diphosphate; 3-Sulfino-L-alanine; Chorismate; Water; L-Alanine; L-Arginine; L-Asparagine.

Boundary reactions, cytoplasm, enters the system: L-Aspartate; L-Cysteine; L-Glutamine; L-Glutamate; Glycine; L-Histidine; L-Serine; D-Glycerate; L-Proline; (9Z,12Z)-Octadecadienoyl-CoA; (9Z,12Z,15Z)-Octadecatrienoyl-CoA; (5Z,8Z,11Z,14Z)-Icosatetraenoyl-CoA; (5Z,8Z,11Z,14Z,17Z)-Icosapentaenoyl-CoA; (4Z,7Z,10Z,13Z,16Z,19Z)-Docosahexaenoyl-CoA.

Boundary reactions, cytoplasm, leaves the system: Tetradecanoate; Hexadecanoic acid; palmitoleate; Octadecanoic acid; (9Z)-Octadecenoic acid; Arachidonic acid; FADH2; Reduced nicotinamide adenine dinucleotide; Reduced nicotinamide adenine dinucleotide phosphate; Glycolate; Hexadecanoyl-CoA; Stearoyl-CoA; (9Z)-Octadecenoyl-CoA; 1,2-Diacyl-sn-glycerol (C14:0); 1,2-Diacyl-sn-glycerol (C16:0); 1,2-Diacyl-sn-glycerol (C16:1); 1,2-Diacyl-sn-glycerol (C18:0); 1,2-Diacyl-sn-glycerol (C18:1); 1,2-Diacyl-sn-glycerol (C18:3); 1,2-Diacyl-sn-glycerol (C20:4); 1,2-Diacyl-sn-glycerol (C20:5); 1,2-Diacyl-sn-glycerol (C22:6); Chloroplast protein fraction; Chloroplast membrane fraction; L-Isoleucine; L-Leucine; L-Lysine; L-Methionine; L-Phenylalanine; L-Threonine; L-Tryptophan; L-Tyrosine; L-Valine.

Boundary reactions, chloroplast, enters the system: Photon; Carbon dioxide.